One subsystem of Path2Models BMID000000142653, a genome-scale metabolic model of Mycobacterium tuberculosis H37Rv: 1 reaction and 1 gene.
The model assigns no subsystems; reactions are grouped by the KEGG pathway of their KEGG reaction, so a group may be only a fragment of its pathway. Arrows are two-way because the pipeline did not curate directions.

reaction | equation | compartment | EC | gene rule | PMID
Pregnanediol:NAD+ oxidoreductase | H(+) + NADH(2-) + 3beta-hydroxy-5beta-pregnan-20-one <-> Pregnanediol + NAD(+) | intracellular | 1.1.1.53 | RVBD_2002 | -

Subsystem: Steroid hormone biosynthesis